folate transformations II in an organism or community that the file does not name
Subsystem of LPlantarum (Anna-cell/mimeco), a genome-scale metabolic model of an organism or community that the file does not name. It holds 14 reactions and 7 genes.

- NADP + 5-10-Methylenetetrahydrofolate <-> NADPH + 5-10-Methenyltetrahydrofolate in the cytosol. 5,10-methylenetetrahydrofolate:NADP+ oxidoreductase (EC 1.5.1.5), encoded by WP_003645162.1.
- H2O + 5-10-Methenyltetrahydrofolate <-> H+ + 10-Formyltetrahydrofolate in the cytosol. 5,10-Methenyltetrahydrofolate 5-hydrolase(decyclizing) (EC 3.5.4.9), encoded by WP_003645162.1.
- 5-10-Methylenetetrahydrofolate + dUMP -> Dihydrofolate + dTMP in the cytosol. 5,10-Methylenetetrahydrofolate:dUMP C-methyltransferase (EC 2.1.1.45), encoded by WP_013355564.1.
- 5-10-Methylenetetrahydrofolate + dUMP + FMNH2 <-> H+ + FMN + Tetrahydrofolate + dTMP in the cytosol. TMDSf (EC 2.1.1.45), encoded by WP_013355564.1.
- NAD + Tetrahydrofolate <-> H+ + NADH + Dihydrofolate in the cytosol. 5,6,7,8-Tetrahydrofolate:NAD+ oxidoreductase (EC 1.5.1.3, 1.5.1.4), encoded by WP_011101814.1 or WP_022638587.1.
- NADP + Tetrahydrofolate <-> H+ + NADPH + Dihydrofolate in the cytosol. 5,6,7,8-Tetrahydrofolate:NADP+ oxidoreductase (EC 1.5.1.3, 1.5.1.4), encoded by WP_011101814.1 or WP_022638587.1.
- NAD + Dihydrofolate <-> H+ + NADH + Folate in the cytosol. Dihydrofolate:NAD+ oxidoreductase (EC 1.5.1.3, 1.5.1.4), encoded by WP_011101814.1 or WP_022638587.1.
- H+ + NADPH + Folate -> NADP + Dihydrofolate in the cytosol. Dihydrofolate:NADP+ oxidoreductase (EC 1.5.1.3, 1.5.1.4), encoded by WP_011101814.1 or WP_022638587.1.
- 2 H+ + 2 NADPH + Folate -> 2 NADP + Tetrahydrofolate in the cytosol. 5,6,7,8-tetrahydrofolate:NADP+ oxidoreductase (EC 1.5.1.3, 1.5.1.4), encoded by WP_011101814.1 or WP_022638587.1.
- ATP + Formate + Tetrahydrofolate -> Phosphate + ADP + 10-Formyltetrahydrofolate in the cytosol. Formate:tetrahydrofolate ligase (ADP-forming) (EC 6.3.4.3), encoded by WP_011101546.1.
- H2O + Glycine + 5-10-Methylenetetrahydrofolate <-> L-Serine + Tetrahydrofolate in the cytosol. 5,10-Methylenetetrahydrofolate:glycine hydroxymethyltransferase (EC 2.1.2.1), encoded by WP_003641436.1.
- L-Serine + H4MPT -> H2O + Glycine + 5,10-Methylenetetrahydromethanopterin in the cytosol. 5,10-methylenetetrahydromethanopterin:glycine hydroxymethyltransferase (EC 2.1.2.1), encoded by WP_003641436.1. Closed in the default model.
- 2 H+ + 2 NADH + Folate -> 2 NAD + Tetrahydrofolate in the cytosol. 5,6,7,8-Tetrahydrofolate:NAD+ oxidoreductase (EC 1.5.1.3, 1.5.1.4), encoded by WP_011101814.1 or WP_022638587.1.
- 5-Methyltetrahydropteroyltri-L-glutamate + Selenohomocysteine <-> Tetrahydropteroyltri-L-glutamate + Selenomethionine in the cytosol. 5-methyltetrahydropteroyltri-L-glutamate:L-selenohomocysteine Se-methyltransferase (EC 2.1.1.14), encoded by WP_013355448.1.